EXC-STARCH-N27 in an organism or community that the file does not name
Subsystem of MGYG000313469.gff (ParkinsonLab/ChickenGIT_modeling), a genome-scale metabolic model of an organism or community that the file does not name. It holds 3 reactions and 9 genes.

- H2O + ATP -> ADP + Phosphate + H+ in the cytosol. ATP phosphohydrolase (protein-secreting) (EC 7.1.2.2, 3.6.3.14), encoded by (MGYG000313469_64_4379_3015 and (MGYG000313469_64_6754_5336 or MGYG000313469_7_24129_22396)) or MGYG000313469_11_12878_12135 or MGYG000313469_73_9722_11167 or MGYG000313469_83_4839_6290 or MGYG000313469_86_4358_5500.
- H2O [cytosol] + ATP [cytosol] + Maltose [extracellular space] -> Maltose [cytosol] + ADP [cytosol] + Phosphate [cytosol] + H+ [cytosol]. Maltose-ABC transport (EC 3.6.3.18, 3.6.3.19, 3.A.1.1.-), encoded by MGYG000313469_86_4442_5512.
- H2O [cytosol] + ATP [cytosol] + Amylotriose [extracellular space] -> ADP [cytosol] + Phosphate [cytosol] + H+ [cytosol] + Amylotriose [cytosol]. ATP phosphohydrolase (disaccharide-importing) (EC 3.6.3.18, 7.5.2.2), encoded by MGYG000313469_86_4358_5569.